One subsystem of blankName (QuantitativeBiology/ai-hackathon-humangem), a genome-scale metabolic model of Homo sapiens: 71 reactions and 49 genes.

1. Arachidonate:oxygen oxidoreductase, EC 1.14.99.1
   arachidonate + 2 O2 -> prostaglandin G2  (endoplasmic reticulum)
   Genes: PTGS2 or PTGS1
   Evidence: PMID 4521806, 4776443

2. MAR01307, EC 1.14.99.1
   2 H+ + prostaglandin G2 -> H2O + prostaglandin H2  (endoplasmic reticulum)
   Genes: PTGS2 or PTGS1
   Evidence: PMID 4514999

3. (5Z,13E)-(15S)-9alpha,11alpha-Epidioxy-15-hydroxyprosta-5,13- dienoate 6-isomerase, EC 5.3.99.4
   prostaglandin H2 -> prostaglandin I2  (endoplasmic reticulum)
   Genes: PTGIS
   Evidence: PMID 15115769

4. MAR01310
   6-oxo-prostaglandin F1alpha <-> H2O + prostaglandin I2  (endoplasmic reticulum)
   Evidence: PMID 10534257

5. (5Z,13E)-(15S)-9alpha,11alpha-Epidioxy-15-hydroxyprosta-5,13-thromboxane-A2-isomerase, EC 5.3.99.5
   prostaglandin H2 -> thromboxane A2  (endoplasmic reticulum)
   Genes: TBXAS1
   Evidence: PMID 7925341, 11465543

6. MAR01315
   H2O + thromboxane A2 <-> thromboxane B2  (endoplasmic reticulum)

7. NAD Dependent 11-Hydroxythromboxane B2 Dehydrogenase
   11-dehydro-thromboxane B2 + H+ + NADH <-> NAD+ + thromboxane B2  (cytosol)

8. MAR01319
   6-oxo-prostaglandin E1 + H+ + NADH <-> 6-oxo-prostaglandin F1alpha + NAD+  (cytosol)

9. MAR01318
   6-oxo-prostaglandin F1alpha <-> H2O + prostaglandin I2  (cytosol)

10. MAR01320
   6-oxo-prostaglandin F1alpha + 2 H+ + 2 NADH <-> H2O + 2 NAD+ + prostaglandin F1alpha  (cytosol)

11. MAR01321, EC 4.2.1.-
   H2O + prostaglandin A2 <-> prostaglandin E2  (cytosol)
   Genes: RPP14 or SCARF2
   Evidence: PMID 10200320, 234423

12. MAR01324
   H2O + prostaglandin B2 <-> prostaglandin E2  (cytosol)
   Evidence: PMID 11447235

13. MAR01341, EC 3.1.-.-
   H2O + prostaglandin-PGE2-glyceryl ester <-> glycerol + H+ + prostaglandin E2  (cytosol)
   Evidence: PMID 11447235

14. MAR01342, EC 3.1.-.-
   H2O + prostaglandin-PGE2-1-glyceryl ester <-> glycerol + H+ + prostaglandin E2  (cytosol)
   Evidence: PMID 11447235

15. MAR01343, EC 3.1.-.-
   H2O + prostaglandin-PGE2-3-glyceryl ester <-> glycerol + H+ + prostaglandin E2  (cytosol)
   Evidence: PMID 11447235

16. MAR01347, EC 3.5.1.99
   2-arachidonoylglycerol + H2O <-> arachidonate + glycerol + H+  (cytosol)
   Genes: FAAH
   Evidence: PMID 12023533, 11585048

17. fatty acylamide amidohydrolase, EC 3.5.1.99
   arachidonate + ethanolamine -> anandamide + H2O  (cytosol)
   Genes: FAAH
   Evidence: PMID 11585048, 12023533, 12060782, 11585048

18. MAR01355
   arachidonate + O2 -> 8-peroxy-(5Z,9E,11Z,14Z)-eicosatetraenoate + H+  (cytosol)
   Evidence: PMID 2123555

19. MAR01356
   8-peroxy-(5Z,9E,11Z,14Z)-eicosatetraenoate + ascorbate + O2 -> 5,9-cyclo-6,8-cycloperoxy-12-hydroperoxy-(10E,14Z)-eicosadienoate + monodehydroascorbate  (cytosol)
   Evidence: PMID 2123555

20. MAR01357
   5,9-cyclo-6,8-cycloperoxy-12-hydroperoxy-(10E,14Z)-eicosadienoate + 2 ascorbate -> 5,9-cyclo-6,8,12-trihydroxy-(10E,14Z)-eicosadienoic acid + 2 dehydroascorbic acid + H2O  (cytosol)
   Evidence: PMID 2123555

21. MAR01358
   arachidonate + O2- -> 9-peroxy-(5Z,7E,11Z,14Z)-eicosatetraenoate + H+  (cytosol)
   Evidence: PMID 2123555

22. MAR01359
   9-peroxy-(5Z,7E,11Z,14Z)-eicosatetraenoate + ascorbate + O2 -> 9,11-cycloperoxy-5-hydroperoxy-(6E,14Z)-eicosadienoate + monodehydroascorbate  (cytosol)
   Evidence: PMID 2123555

23. MAR01360
   9,11-cycloperoxy-5-hydroperoxy-(6E,14Z)-eicosadienoate + 2 ascorbate -> 5,9,11-trihydroxyprosta-(6E,14Z)-dien-1-oate + 2 dehydroascorbic acid + H2O  (cytosol)
   Evidence: PMID 2123555

24. MAR01361
   arachidonate + O2- -> 11-peroxy-(5Z,8Z,12E,14Z)-eicosatetraenoate + H+  (cytosol)
   Evidence: PMID 2123555

25. MAR01362
   11-peroxy-(5Z,8Z,12E,14Z)-eicosatetraenoate + ascorbate + O2 -> 9,11-cycloperoxy-15-hydroperoxy-(5Z,13E)-eicosadienoate + monodehydroascorbate  (cytosol)
   Evidence: PMID 2123555

26. MAR01363
   9,11,15-trihydroxyprosta-(5Z,13E)-dien-1-oate + H2O <-> 9,11-cycloperoxy-15-hydroperoxy-(5Z,13E)-eicosadienoate + 4 H+  (cytosol)
   Evidence: PMID 2123555

27. MAR01364
   arachidonate + O2- -> 12-peroxy-(5Z,8Z,10E,14Z)-eicosatetraenoate + H+  (cytosol)
   Evidence: PMID 2123555

28. MAR01365
   12-peroxy-(5Z,8Z,10E,14Z)-eicosatetraenoate + ascorbate + O2 -> 11,15-cyclo-12,14-cycloperoxy-8-hydroperoxy-(5Z,9E)-eicosadienoate + monodehydroascorbate  (cytosol)
   Evidence: PMID 2123555

29. MAR01366
   11,15-cyclo-12,14-cycloperoxy-8-hydroperoxy-(5Z,9E)-eicosadienoate + 4 H+ <-> 11,15-cyclo-8,12,14-trihydroxy-(5Z,9E)-eicosadienoic acid + H2O  (cytosol)
   Evidence: PMID 2123555

30. MAR01322, EC 5.3.-.-
   prostaglandin A2 <-> prostaglandin C2  (cytosol)
   Evidence: PMID 234423

31. MAR01323, EC 5.3.3.9
   prostaglandin B2 <-> prostaglandin C2  (cytosol)
   Evidence: PMID 234423

32. (5Z,13E)-(15S)-9alpha,11alpha,15-Trihydroxyprosta-5,13-dienoate:NAD+ 15-oxidoreductase
   15-keto-prostaglandin F2alpha + H+ + NADH <-> NAD+ + prostaglandin F2alpha  (cytosol)

33. MAR01325, EC 1.1.1.188
   NAD+ + prostaglandin F2alpha -> H+ + NADH + prostaglandin H2  (cytosol)
   Genes: AKR1C3

34. (5Z,13E)-(15S)-9alpha,11alpha-epidioxy-15-hydroxyprosta-5,13- dienoate E-isomerase, EC 5.3.99.3
   prostaglandin H2 -> prostaglandin E2  (cytosol)
   Genes: PTGES3 or PTGES2 or PTGES
   Evidence: PMID 10922363

35. (5Z,13E)-(15S)-9alpha,11alpha-epidioxy-15-hydroxyprosta-5,13- dienoate D-isomerase, EC 5.3.99.2
   prostaglandin H2 -> prostaglandin D2  (cytosol)
   Genes: PTGDS or HPGDS

36. (5Z,13E)-(15S)-9alpha,11alpha,15-trihydroxyprosta-5,13-dienoate:NADP+ 11-oxidoreductase, EC 1.1.1.188
   H+ + NADPH + prostaglandin D2 <-> NADP+ + prostaglandin F2alpha  (cytosol)
   Genes: AKR1C3

37. MAR01326, EC 1.1.1.188
   NADP+ + prostaglandin F2alpha -> H+ + NADPH + prostaglandin H2  (cytosol)
   Genes: AKR1C3
   Evidence: PMID 12543809, 7948008

38. MAR01339, EC 5.3.99.5
   12(S)-HHT + H+ + malonic-dialdehyde <-> prostaglandin H2  (cytosol)
   Genes: TBXAS1
   Evidence: PMID 6812567, 6440597, 11097184, 6440597

39. (5Z,13E)-(15S)-9alpha,11alpha,15-trihydroxyprosta-5,13-dienoate:NADP+ 9-oxidoreductase, EC 1.1.1.184, 1.1.1.189
   NADP+ + prostaglandin F2alpha -> H+ + NADPH + prostaglandin E2  (cytosol)
   Genes: DHRS4 or CBR1 or CBR3 or AKR1C3

40. MAR01332
   H2O + prostaglandin J2 <-> prostaglandin D2  (cytosol)
   Evidence: PMID 9755286, 10200320, 10200320, 11786541, 8521498, 8521498, 11786541

41. MAR01334
   15-deoxy-PGD2 + H2O <-> prostaglandin D2  (cytosol)
   Evidence: PMID 8521498, 11786541

42. (5Z,13E)-(15S)-9alpha,15-dihydroxy-11-oxoprosta-5,13-dienoate:NADP+ 15-oxidoreductase
   15-dehydro-prostaglandin D2 + H+ + NADPH <-> NADP+ + prostaglandin D2  (cytosol)

43. MAR01338
   15-deoxy-delta-12,14-PGD2 + H2O <-> prostaglandin D2  (cytosol)

44. MAR01383
   9-deoxy-delta12-PGD2 + H2O <-> 2 H+ + prostaglandin D2  (cytosol)
   Evidence: PMID 9755286

45. MAR01333
   H2O + prostaglandin J2 <-> prostaglandin D2  (endoplasmic reticulum)
   Evidence: PMID 9755286, 10200320, 10200320, 11786541, 8521498, 8521498, 11786541

46. MAR01335
   delta-12-prostaglandin J2 + H2O <-> prostaglandin D2  (endoplasmic reticulum)
   Evidence: PMID 9755286

47. MAR01337
   13,14-dihydro-15-keto-PGD2 <-> 15-dehydro-prostaglandin D2 + 2 H+  (cytosol)

48. MAR01344, EC 1.1.1.141
   15-oxo-prostaglandin E2-glyceryl ester + H+ + NADPH <-> NADP+ + prostaglandin-PGE2-glyceryl ester  (cytosol)
   Genes: HPGD

49. MAR01345
   H2O + prostaglandin-PGB2-glyceryl ester <-> prostaglandin-PGE2-glyceryl ester  (cytosol)
   Evidence: PMID 11447235

50. MAR01352, EC 3.1.3.4
   1-lyso-2-arachidonoyl-phosphatidate + H2O <-> 2-arachidonoylglycerol + Pi  (cytosol)
   Genes: PLPP1 or LPIN2 or PLPPR2 or PLPPR4 or PLPPR3 or LPIN3 or LPIN1 or PLPP2 or PLPP5 or PLPP3 or PLPP4
   Evidence: PMID 11641243

51. MAR01350, EC 1.14.99.1
   2-arachidonoylglycerol + O2 -> 12-hydroperoxyeicosatetraenoate-glyceryl-ester  (cytosol)
   Genes: PTGS2 or PTGS1
   Evidence: PMID 12244105

52. MAR01370, EC 2.5.1.18
   GSH + prostaglandin A2 <-> S-(PGA2)-glutathione  (cytosol)
   Genes: MGST1 or GSTO2 or GSTP1 or MGST2 or GSTZ1 or GSTT2B or GSTM1 or GSTM5 or GSTM3 or MGST3 or PTGES or GSTO1 or HPGDS or GSTM4 or GSTA4 or GSTA3 or GSTA5 or GSTK1 or GSTM2 or GSTA1 or GSTA2
   Evidence: PMID 9755286

53. MAR01374
   15-deoxy-delta-12,14-PGJ2 + H2O <-> delta-12-prostaglandin J2  (cytosol)

54. MAR01373
   delta-12-prostaglandin J2 <-> prostaglandin J2  (cytosol)

55. MAR01367, EC 1.1.1.188, 2.5.1.18
   GSH + prostaglandin J2 <-> S-(PGJ2)-glutathione  (cytosol)
   Genes: MGST1 or GSTO2 or GSTP1 or MGST2 or GSTZ1 or GSTT2B or GSTM1 or GSTM5 or GSTM3 or MGST3 or PTGES or GSTO1 or HPGDS or GSTM4 or GSTA4 or GSTA3 or GSTA5 or AKR1C3 or GSTK1 or GSTM2 or GSTA1 or GSTA2
   Evidence: PMID 9755286, 9755286

56. MAR01375
   15-deoxy-prostaglandin J2 + H2O <-> prostaglandin J2  (cytosol)
   Evidence: PMID 10200320, 8521498, 11786541

57. MAR01376
   15-deoxy-prostaglandin J2 + H2O <-> delta-12-prostaglandin J2  (cytosol)
   Evidence: PMID 11786541, 8521498, 11786541, 8521498

58. MAR01379, EC 2.5.1.18
   delta-12-prostaglandin J2 + GSH <-> S-(9-deoxy-delta9,12-PGD2)-glutathione  (cytosol)
   Genes: MGST1 or GSTO2 or GSTP1 or MGST2 or GSTZ1 or GSTT2B or GSTM1 or GSTM5 or GSTM3 or MGST3 or PTGES or GSTO1 or HPGDS or GSTM4 or GSTA4 or GSTA3 or GSTA5 or GSTK1 or GSTM2 or GSTA1 or GSTA2
   Evidence: PMID 9755286

59. MAR01382, EC 1.1.1.188
   H+ + NADPH + S-(9-deoxy-delta9,12-PGD2)-glutathione <-> NADP+ + S-(11-OH-9-deoxy-delta9,12-PGD2)-glutathione  (cytosol)
   Genes: AKR1C3
   Evidence: PMID 9755286

60. MAR01384, EC 2.5.1.18
   9-deoxy-delta12-PGD2 + GSH <-> S-(9-deoxy-delta12-PGD2)-glutathione  (cytosol)
   Genes: MGST1 or GSTO2 or GSTP1 or MGST2 or GSTZ1 or GSTT2B or GSTM1 or GSTM5 or GSTM3 or MGST3 or PTGES or GSTO1 or HPGDS or GSTM4 or GSTA4 or GSTA3 or GSTA5 or GSTK1 or GSTM2 or GSTA1 or GSTA2
   Evidence: PMID 9755286

61. MAR01387, EC 1.1.1.188
   H+ + NADPH + S-(9-deoxy-delta12-PGD2)-glutathione <-> NADP+ + S-(11-hydroxy-9-deoxy-delta12-PGD2)-glutathione  (cytosol)
   Genes: AKR1C3
   Evidence: PMID 9755286

62. MAR01388, EC 1.13.11.33
   dihomo-gamma-linolenate + O2 -> 15-HpETrE  (cytosol)
   Genes: ALOX15 or ALOX15B

63. MAR01389
   15(S)-HETrE + H2O <-> 15-HpETrE + 2 H+  (cytosol)
   Evidence: PMID 10617998, 1329675

64. MAR01390, EC 1.14.99.1
   dihomo-gamma-linolenate + 2 O2 -> prostaglandin G1  (cytosol)
   Genes: PTGS2 or PTGS1
   Evidence: PMID 9115911, 9732298

65. MAR01391, EC 1.14.99.1
   dihomo-gamma-linolenate + 2 O2 -> prostaglandin G1  (endoplasmic reticulum)
   Genes: PTGS2 or PTGS1
   Evidence: PMID 9115911, 9732298

66. MAR01393, EC 1.14.99.1
   2 H+ + prostaglandin G1 <-> H2O + prostaglandin H1  (endoplasmic reticulum)
   Genes: PTGS2 or PTGS1

67. MAR01395, EC 4.2.1.-
   H2O + prostaglandin A1 <-> prostaglandin E1  (cytosol)
   Genes: RPP14 or SCARF2
   Evidence: PMID 234423

68. MAR01394, EC 5.3.99.3
   prostaglandin E1 <-> prostaglandin H1  (cytosol)
   Genes: PTGES3 or PTGES2 or PTGES
   Evidence: PMID 9732298, 9115911

69. MAR01398, EC 2.5.1.18
   GSH + prostaglandin A1 <-> S-(PGA1)-glutathione  (cytosol)
   Genes: MGST1 or GSTO2 or GSTP1 or MGST2 or GSTZ1 or GSTT2B or GSTM1 or GSTM5 or GSTM3 or MGST3 or PTGES or GSTO1 or HPGDS or GSTM4 or GSTA4 or GSTA3 or GSTA5 or GSTK1 or GSTM2 or GSTA1 or GSTA2
   Evidence: PMID 9755286

70. MAR01401, EC 5.3.3.9
   prostaglandin A1 <-> prostaglandin C1  (cytosol)
   Evidence: PMID 234423

71. MAR01402, EC 5.3.3.9
   prostaglandin B1 <-> prostaglandin C1  (cytosol)
   Evidence: PMID 234423

Genes: PTGS2, PTGS1, PTGIS, PTGES3, PTGES2, PTGES, TBXAS1, RPP14, SCARF2, AKR1C3, DHRS4, CBR1, CBR3, PTGDS, HPGDS, HPGD, FAAH, PLPP1, LPIN2, PLPPR2, PLPPR4, PLPPR3, LPIN3, LPIN1, PLPP2, PLPP5, PLPP3, PLPP4, MGST1, GSTO2, GSTP1, MGST2, GSTZ1, GSTT2B, GSTM1, GSTM5, GSTM3, MGST3, GSTO1, GSTM4, GSTA4, GSTA3, GSTA5, GSTK1, GSTM2, GSTA1, GSTA2, ALOX15, ALOX15B

Subsystem: Prostaglandin biosynthesis